# Cardiolipin Biosynthesis CL(a-13:0/a-21:0/i-18:0/i-15:0) (SMP0044836, PW045740)

Organism: Homo sapiens
Category: Disease

## Reactions and transport
1. NADH + Dihydroxyacetone phosphate + Hydrogen Ion => NAD + Glycerol 3-phosphate; catalysed by Glycerol-3-phosphate dehydrogenase [NAD(+)], cytoplasmic (GPD1)
2. Anteisotridecanoyl-CoA + Glycerol 3-phosphate => Coenzyme A + LPA(a-13:0/0:0); catalysed by Glycerol-3-phosphate acyltransferase 1, mitochondrial (GPAM)
3. Anteisoheneicosanoyl-CoA + LPA(a-13:0/0:0) => Coenzyme A + PA(a-13:0/a-21:0); catalysed by 1-acyl-sn-glycerol-3-phosphate acyltransferase epsilon (AGPAT5)
4. Cytidine triphosphate + PA(a-13:0/a-21:0) => CDP-DG(a-13:0/a-21:0) + Pyrophosphate; catalysed by Phosphatidate cytidylyltransferase 2 (CDS2); EC 2.7.7.41
5. CDP-DG(a-13:0/a-21:0) + Glycerol 3-phosphate => Cytidine monophosphate + PGP(a-13:0/a-21:0); catalysed by CDP-diacylglycerol--glycerol-3-phosphate 3-phosphatidyltransferase, mitochondrial (PGS1); EC 2.7.8.5
6. PGP(a-13:0/a-21:0) + Water => PG(a-13:0/a-21:0) + Phosphate; catalysed by Phosphatidylglycerophosphatase and protein-tyrosine phosphatase 1 (PTPMT1)
7. PG(a-13:0/a-21:0) + CDP-DG(i-18:0/i-15:0) => Cytidine monophosphate + CL(a-13:0/a-21:0/i-18:0/i-15:0); catalysed by Cardiolipin synthase (CRLS1)

## Linked pathways
Glycolysis via Dihydroxyacetone phosphate

## Proteins
Phosphatidate cytidylyltransferase 2 (CDS2, O95674); Cardiolipin synthase (CRLS1, Q9UJA2); CDP-diacylglycerol--glycerol-3-phosphate 3-phosphatidyltransferase, mitochondrial (PGS1, Q32NB8); Glycerol-3-phosphate acyltransferase 1, mitochondrial (GPAM, Q9HCL2); Glycerol-3-phosphate dehydrogenase [NAD(+)], cytoplasmic (GPD1, P21695); Phosphatidylglycerophosphatase and protein-tyrosine phosphatase 1 (PTPMT1, Q8WUK0); 1-acyl-sn-glycerol-3-phosphate acyltransferase epsilon (AGPAT5, Q9NUQ2)

## Metabolites
Anteisoheneicosanoyl-CoA; Anteisotridecanoyl-CoA; CDP-DG(a-13:0/a-21:0); CDP-DG(i-18:0/i-15:0); CL(a-13:0/a-21:0/i-18:0/i-15:0); Coenzyme A; Cytidine monophosphate; Cytidine triphosphate; Dihydroxyacetone phosphate; Glycerol 3-phosphate; Hydrogen Ion; LPA(a-13:0/0:0); NAD; NADH; PA(a-13:0/a-21:0); PG(a-13:0/a-21:0); PGP(a-13:0/a-21:0); Phosphate; Pyrophosphate; Water

## Summary
Cardiolipin (CL) is an important component of the inner mitochondrial membrane where it constitutes about 20% of the total lipid composition. It is essential for the optimal function of numerous enzymes that are involved in mitochondrial energy metabolism. (Wikipedia) Cardiolipin biosynthesis occurs mainly in the mitochondria, but there also exists an alternative synthesis route for CDP-diacylglycerol that takes place in the endoplasmic reticulum. This second route may supplement this pathway. All membrane-localized enzymes are coloured dark green in the image. First, dihydroxyacetone phosphate (or glycerone phosphate) from glycolysis is used by the cytosolic enzyme glycerol-3-phosphate dehydrogenase [NAD(+)] to synthesize sn-glycerol 3-phosphate. Second, the mitochondrial outer membrane enzyme glycerol-3-phosphate acyltransferase esterifies an acyl-group to the sn-1 position of sn-glycerol 3-phosphate to form 1-acyl-sn-glycerol 3-phosphate (lysophosphatidic acid or LPA). Third, the enzyme 1-acyl-sn-glycerol-3-phosphate acyltransferase converts LPA into phosphatidic acid (PA or 1,2-diacyl-sn-glycerol 3-phosphate) by esterifying an acyl-group to the sn-2 position of the glycerol backbone. PA is then transferred to the inner mitochondrial membrane to continue cardiolipin synthesis. Fourth, magnesium-dependent phosphatidate cytidylyltransferase catalyzes the conversion of PA into CDP-diacylglycerol. Fifth, CDP-diacylglycerol--glycerol-3-phosphate 3-phosphatidyltransferase synthesizes phosphatidylglycerophosphate (PGP). Sixth, phosphatidylglycerophosphatase and protein-tyrosine phosphatase dephosphorylates PGP to form phosphatidylglycerol (PG). Last, cardiolipin synthase catalyzes the synthesis of cardiolipin by transferring a phosphatidyl group from a second CDP-diacylglycerol to PG. It requires a divalent metal cation cofactor. Newly synthesized cardiolipins undergo remodeling, a process carried out by the enzyme tafazzin. A mutated tafazzin gene disrupts this post-synthetic remodeling and causes Barth syndrome (BTHS), an X-linked human disease (PMID: 16973164). BTHS patients seem to lack acyl specificity and consequently, many potential cardiolipin species can exist (PMID: 16226238).

## References
PMID 16678169, PMID 21173190, PMID 22409430, PMID 18238778, PMID 16460752, PMID 24549054, PMID 7772607, PMID 14702039, PMID 17974005